# Ascorbate and aldarate metabolism - Campylobacter coli 76339
KEGG pathway ccol00053
Organism: Campylobacter coli 76339 (Prokaryotes > Bacteria > Campylobacterota > Campylobacter)
Genes are placed on KEGG's reference pathway by orthology. The organism may not use every step.
Class: Metabolism > Carbohydrate metabolism

Reactions
5-Dehydro-4-deoxy-D-glucarate <=> 2-Hydroxy-3-oxopropanoate + Pyruvate. 5-Dehydro-4-deoxy-D-glucarate <=> Pyruvate + 2-Hydroxy-3-oxopropanoate (R02754, EC 4.1.2.20). Catalysed by 2-dehydro-3-deoxyglucarate aldolase: BN865_07090.
2-Hydroxy-3-oxopropanoate + Pyruvate <=> 2-Dehydro-3-deoxy-D-glucarate (R03277, EC 4.1.2.20). Catalysed by 2-dehydro-3-deoxyglucarate aldolase: BN865_07090.
